One subsystem of Published model iBT721_fixed, a genome-scale metabolic model of Lactiplantibacillus plantarum WCFS1: 1 reaction and 1 gene.
The model file names no subsystems; reactions are grouped by the subsystem or pathway that their identifiers have in BiGG, VMH, KEGG or MetaCyc, so a group may be only a fragment of its pathway.

- ATP(4-) + H+ + Pantetheine 4'-phosphate <-> Dephospho-CoA + Diphosphate in the cytosol. pantetheine phosphate adenylyltransferase, encoded by lp_2133.

Subsystem: COA SYNTHESIS